One subsystem of GCF_916862475 (apachecolab/GEM-Generation-Pipeline), a genome-scale metabolic model of an organism or community that the file does not name: 13 reactions and 19 genes.
The model file names no subsystems; reactions are grouped by the subsystem or pathway that their identifiers have in BiGG, VMH, KEGG or MetaCyc, so a group may be only a fragment of its pathway.

1. Aconitase (half-reaction B, Isocitrate hydro-lyase), EC 4.2.1.3
   Cis-Aconitate + H2O <=> Isocitrate  (cytosol)

2. Aconitate hydratase, EC 4.2.1.3
   Citrate <=> Isocitrate  (cytosol)
   Genes: WP_228943434.1

3. Isocitrate dehydrogenase (NADP), EC 1.1.1.42
   Isocitrate + NADP+ <=> 2-Oxoglutarate + CO2 + NADPH  (cytosol)
   Genes: WP_228941759.1

4. 2-Oxogluterate dehydrogenase, EC 1.2.1.52, 1.2.4.2, 1.8.1.4, 2.3.1.61
   2-Oxoglutarate + CoA + NAD+ => CO2 + NADH + Succinyl-CoA  (cytosol)
   Genes: WP_228942025.1 or WP_228943227.1

5. Succinyl-CoA synthetase (ADP-forming), EC 6.2.1.5
   ATP + CoA + Succinate <=> ADP + Phosphate + Succinyl-CoA  (cytosol)
   Genes: WP_056863841.1 and WP_056863842.1

6. MNXR84838
   2-Oxoglutarate + CoA + 2 Oxidized ferredoxin => CO2 + 2 Reduced ferredoxin + H+ + Succinyl-CoA  (cytosol)
   Genes: WP_228942471.1 or (WP_056905336.1 and WP_228943176.1)

7. 2 oxoglutarate decarboxylase, EC 4.1.1.71
   2-Oxoglutarate + H+ => CO2 + Succinic semialdehyde  (cytosol)
   Genes: WP_228942471.1 or WP_228942717.1

8. Oxoglutarate dehydrogenase (dihydrolipoamide S-succinyltransferase), EC 2.3.1.61
   CoA + S Succinyldihydrolipoamide => Dihydrolipoamide + Succinyl-CoA  (cytosol)
   Genes: WP_228942024.1

9. Fumarate reductase, EC 1.3.99.1
   2-Demethylmenaquinol 8 + Fumarate => 2-Demethylmenaquinone 8 + Succinate  (cytosol)

10. Fumarase, EC 4.2.1.2
   Fumarate + H2O <=> L-Malate  (cytosol)
   Genes: WP_200918912.1 or WP_228941423.1

11. Malate dehydrogenase, EC 1.1.1.299, 1.1.1.37
   L-Malate + NAD+ <=> H+ + NADH + Oxaloacetate  (cytosol)
   Genes: WP_056863850.1

12. Citrate synthase, EC 2.3.3.1, 2.3.3.16, 2.3.3.3
   Acetyl-CoA + H2O + Oxaloacetate => Citrate + CoA + H+  (cytosol)
   Genes: WP_056863803.1 or WP_056905361.1

13. Citrate lyase, EC 4.1.3.6
   Citrate => Acetate + Oxaloacetate  (cytosol)
   Genes: WP_228941542.1 or WP_228941583.1 or WP_228941584.1

Genes: WP_228943434.1, WP_228942025.1, WP_228943227.1, WP_228942024.1, WP_228941542.1, WP_228941583.1, WP_228941584.1, WP_056863803.1, WP_056905361.1, WP_200918912.1, WP_228941423.1, WP_228941759.1, WP_228942471.1, WP_056905336.1, WP_228943176.1, WP_056863850.1, WP_228942717.1, WP_056863841.1, WP_056863842.1

Subsystem: Citric Acid Cycle